Cardiolipin Biosynthesis CL(i-14:0/i-13:0/i-15:0/i-19:0) (SMP0062144, PW063096)

Organism: Homo sapiens
Category: Disease

Summary
Cardiolipin (CL) is an important component of the inner mitochondrial membrane where it constitutes about 20% of the total lipid composition. It is essential for the optimal function of numerous enzymes that are involved in mitochondrial energy metabolism. (Wikipedia) Cardiolipin biosynthesis occurs mainly in the mitochondria, but there also exists an alternative synthesis route for CDP-diacylglycerol that takes place in the endoplasmic reticulum. This second route may supplement this pathway. All membrane-localized enzymes are coloured dark green in the image. First, dihydroxyacetone phosphate (or glycerone phosphate) from glycolysis is used by the cytosolic enzyme glycerol-3-phosphate dehydrogenase [NAD(+)] to synthesize sn-glycerol 3-phosphate. Second, the mitochondrial outer membrane enzyme glycerol-3-phosphate acyltransferase esterifies an acyl-group to the sn-1 position of sn-glycerol 3-phosphate to form 1-acyl-sn-glycerol 3-phosphate (lysophosphatidic acid or LPA). Third, the enzyme 1-acyl-sn-glycerol-3-phosphate acyltransferase converts LPA into phosphatidic acid (PA or 1,2-diacyl-sn-glycerol 3-phosphate) by esterifying an acyl-group to the sn-2 position of the glycerol backbone. PA is then transferred to the inner mitochondrial membrane to continue cardiolipin synthesis. Fourth, magnesium-dependent phosphatidate cytidylyltransferase catalyzes the conversion of PA into CDP-diacylglycerol. Fifth, CDP-diacylglycerol--glycerol-3-phosphate 3-phosphatidyltransferase synthesizes phosphatidylglycerophosphate (PGP). Sixth, phosphatidylglycerophosphatase and protein-tyrosine phosphatase dephosphorylates PGP to form phosphatidylglycerol (PG). Last, cardiolipin synthase catalyzes the synthesis of cardiolipin by transferring a phosphatidyl group from a second CDP-diacylglycerol to PG. It requires a divalent metal cation cofactor. Newly synthesized cardiolipins undergo remodeling, a process carried out by the enzyme tafazzin. A mutated tafazzin gene disrupts this post-synthetic remodeling and causes Barth syndrome (BTHS), an X-linked human disease (PMID: 16973164). BTHS patients seem to lack acyl specificity and consequently, many potential cardiolipin species can exist (PMID: 16226238).

Proteins
Phosphatidate cytidylyltransferase 2 (CDS2, O95674); Cardiolipin synthase (CRLS1, Q9UJA2); CDP-diacylglycerol--glycerol-3-phosphate 3-phosphatidyltransferase, mitochondrial (PGS1, Q32NB8); Glycerol-3-phosphate acyltransferase 1, mitochondrial (GPAM, Q9HCL2); Glycerol-3-phosphate dehydrogenase [NAD(+)], cytoplasmic (GPD1, P21695); Phosphatidylglycerophosphatase and protein-tyrosine phosphatase 1 (PTPMT1, Q8WUK0); 1-acyl-sn-glycerol-3-phosphate acyltransferase epsilon (AGPAT5, Q9NUQ2)

Metabolites
CDP-DG(i-14:0/i-13:0); CDP-DG(i-15:0/i-19:0); CL(i-14:0/i-13:0/i-15:0/i-19:0); Coenzyme A; Cytidine monophosphate; Cytidine triphosphate; Dihydroxyacetone phosphate; Glycerol 3-phosphate; Hydrogen Ion; Isotetradecanoyl-CoA; Isotridecanoyl-CoA; LPA(i-14:0/0:0); NAD; NADH; PA(i-14:0/i-13:0); PG(i-14:0/i-13:0); PGP(i-14:0/i-13:0); Phosphate; Pyrophosphate; Water

Reactions and transport
1. NADH + Dihydroxyacetone phosphate + Hydrogen Ion => NAD + Glycerol 3-phosphate; catalyst: Glycerol-3-phosphate dehydrogenase [NAD(+)], cytoplasmic (GPD1)
2. Isotetradecanoyl-CoA + Glycerol 3-phosphate => Coenzyme A + LPA(i-14:0/0:0); catalyst: Glycerol-3-phosphate acyltransferase 1, mitochondrial (GPAM)
3. LPA(i-14:0/0:0) + Isotridecanoyl-CoA => PA(i-14:0/i-13:0) + Coenzyme A; catalyst: 1-acyl-sn-glycerol-3-phosphate acyltransferase epsilon (AGPAT5)
4. PA(i-14:0/i-13:0) + Cytidine triphosphate => CDP-DG(i-14:0/i-13:0) + Pyrophosphate; catalyst: Phosphatidate cytidylyltransferase 2 (CDS2); EC 2.7.7.41
5. CDP-DG(i-14:0/i-13:0) + Glycerol 3-phosphate => Cytidine monophosphate + PGP(i-14:0/i-13:0); catalyst: CDP-diacylglycerol--glycerol-3-phosphate 3-phosphatidyltransferase, mitochondrial (PGS1); EC 2.7.8.5
6. Water + PGP(i-14:0/i-13:0) => PG(i-14:0/i-13:0) + Phosphate; catalyst: Phosphatidylglycerophosphatase and protein-tyrosine phosphatase 1 (PTPMT1)
7. PG(i-14:0/i-13:0) + CDP-DG(i-15:0/i-19:0) => Cytidine monophosphate + CL(i-14:0/i-13:0/i-15:0/i-19:0); catalyst: Cardiolipin synthase (CRLS1)

Linked pathways
Glycolysis via Dihydroxyacetone phosphate

References
PMID 16678169, PMID 21173190, PMID 22409430, PMID 18238778, PMID 16460752, PMID 24549054, PMID 7772607, PMID 14702039, PMID 17974005